One subsystem of BiGGr 562_58147, a genome-scale metabolic model of Escherichia coli (genome 562.58147): 4 reactions and 2 genes.
The model file names no subsystems; reactions are grouped by the subsystem or pathway that their identifiers have in BiGG, VMH, KEGG or MetaCyc, so a group may be only a fragment of its pathway.

1. ATP maintenance requirement, EC 3.6.1.15, 3.6.1.3, 3.6.1.5
   ATP(4-) + H2O -> ADP(3-) + hydron + phosphate  (cytosol)

2. ATP maintenance requirement
   ATP(4-) + H2O -> ADP(3-) + hydron + phosphate  (cytosol)
   Genes: GMEPEEMA_03204 or GMEPEEMA_04167

3. Biomass reaction
   0.000223 (6R)-10-formyltetrahydrofolate(2-) [cytosol] + 2.6e-05 di-mu-sulfido-diiron(2+) [cytosol] + 0.000223 3-(all-trans-octaprenyl)benzene-1,2-diol [cytosol] + 0.00026 tetra-mu3-sulfido-tetrairon(2+) [cytosol] + 0.000223 FAD [cytosol] + 0.013894 Two disacharide linked murein units, pentapeptide crosslinked tetrapeptide (A2pm->D-ala) (middle of chain) [periplasm] + 0.075214 Phosphatidylethanolamine (dihexadec-9enoyl, n-C16:1) [periplasm] + 0.513689 L-alanine [cytosol] + 0.000223 (S)-S-adenosyl-L-methionine [cytosol] + 0.295792 L-argininium(1+) [cytosol] + 0.241055 L-asparagine [cytosol] + 0.241055 L-aspartate(1-) [cytosol] + 75.5522 ATP(4-) [cytosol] + 2e-06 biotinate [cytosol] + 0.005205 calcium(2+) [cytosol] + 0.005205 chloride [cytosol] + 0.000576 coenzyme A(4-) [cytosol] + 2.5e-05 cobalt(2+) [cytosol] + 0.133508 CTP(4-) [cytosol] + 0.000709 copper(2+) [cytosol] + 0.09158 L-cysteine zwitterion [cytosol] + 0.026166 dATP(4-) [cytosol] + 0.027017 dCTP(4-) [cytosol] + 0.027017 dGTP(4-) [cytosol] + 0.026166 dTTP(4-) [cytosol] + 0.006715 iron(2+) [cytosol] + 0.007808 iron(3+) [cytosol] + 0.26316 L-glutamine [cytosol] + 0.26316 L-glutamate(1-) [cytosol] + 0.612638 glycine [cytosol] + 0.215096 GTP(4-) [cytosol] + 70.0288 H2O [cytosol] + 0.094738 L-histidine zwitterion [cytosol] + 0.290529 L-isoleucine zwitterion [cytosol] + 0.195193 potassium(1+) [cytosol] + 0.019456 (KDO)2-lipid IVA(6-) [extracellular space] + 0.450531 L-leucine zwitterion [cytosol] + 0.343161 L-lysinium(1+) [cytosol] + 0.153686 L-methionine [cytosol] + 0.008675 magnesium(2+) [cytosol] + 0.000223 (6R)-5,10-methylenetetrahydrofolate(2-) [cytosol] + 0.000691 manganese(2+) [cytosol] + 7e-06 molybdate [cytosol] + 0.001831 NAD(1-) [cytosol] + 0.000447 NADP(3-) [cytosol] + 0.013013 ammonium [cytosol] + 0.000323 nickel(2+) [cytosol] + 0.063814 1,2-dihexadecanoyl-sn-glycero-3-phosphoethanolamine zwitterion [periplasm] + 0.185265 L-phenylalanine zwitterion [cytosol] + 0.000223 ferroheme b(2-) [cytosol] + 0.221055 L-proline [cytosol] + 0.000223 pyridoxal 5'-phosphate(2-) [cytosol] + 0.000223 riboflavin [cytosol] + 0.215792 L-serine [cytosol] + 0.000223 siroheme(8-) [cytosol] + 0.004338 sulfate [cytosol] + 9.8e-05 succinyl-CoA(5-) [cytosol] + 0.000223 (6S)-5,6,7,8-tetrahydrofolate(2-) [cytosol] + 0.000223 thiamine(1+) diphosphate(3-) [cytosol] + 0.253687 L-threonine zwitterion [cytosol] + 0.056843 L-tryptophan zwitterion [cytosol] + 0.137896 L-tyrosine [cytosol] + 5.5e-05 ditrans,polycis-undecaprenyl diphosphate(3-) [cytosol] + 0.144104 UTP(4-) [cytosol] + 0.423162 L-valine zwitterion [cytosol] + 0.000341 zinc(2+) [cytosol] -> 75.3772 ADP(3-) [cytosol] + 75.3772 hydron [cytosol] + 75.3732 phosphate [cytosol] + 0.773903 diphosphate(3-) [cytosol]

4. Biomass reaction
   0.000223 (6R)-10-formyltetrahydrofolate(2-) [cytosol] + 0.000223 2-demethylmenaquinol-8 [cytosol] + 2.5e-05 di-mu-sulfido-diiron(2+) [cytosol] + 0.000248 tetra-mu3-sulfido-tetrairon(2+) [cytosol] + 0.000223 5-Methyltetrahydrofolate [cytosol] + 0.002944 Cardiolipin (tetrahexadecanoyl, n-C16:0) [periplasm] + 0.00229 Cardiolipin (tetrahexadec-9-enoyl, n-C16:1) [periplasm] + 0.00118 Cardiolipin (tetraoctadec-11-enoyl, n-C18:1) [periplasm] + 0.008151 Core oligosaccharide lipid A [extracellular space] + 0.000223 FAD [cytosol] + 0.154187 Glycogen [cytosol] + 3e-06 Lipoate (protein bound) [cytosol] + 7e-06 Molybdopterin cytosine dinucleotide [cytosol] + 7e-06 Molybdopterin guanine dinucleotide [cytosol] + 0.001345 Two linked disacharide tripeptide murein units (uncrosslinked, middle of chain) [periplasm] + 0.000605 Two disacharide linked murein units, tripeptide crosslinked tetrapeptide (A2pm->D-ala) (middle of chain) [periplasm] + 0.005381 Two linked disacharide tetrapeptide murein units (uncrosslinked, middle of chain) [periplasm] + 0.005448 Two disacharide linked murein units, tetrapeptide corsslinked tetrapeptide (A2pm->D-ala) (middle of chain) [periplasm] + 0.000673 Three disacharide linked murein units (tetrapeptide crosslinked tetrapeptide (A2pm->D-ala) & tetrapeptide corsslinked tetrapeptide (A2pm->D-ala)) (middle of chain) [periplasm] + 0.03435 Phosphatidylethanolamine (dihexadec-9enoyl, n-C16:1) [periplasm] + 0.017704 Phosphatidylethanolamine (dioctadec-11-enoyl, n-C18:1) [periplasm] + 0.010599 Phosphatidylglycerol (dihexadecanoyl, n-C16:0) [periplasm] + 0.008244 Phosphatidylglycerol (dihexadec-9-enoyl, n-C16:1) [periplasm] + 0.004249 Phosphatidylglycerol (dioctadec-11-enoyl, n-C18:1) [periplasm] + 0.000279 acetyl-CoA(4-) [cytosol] + 0.000223 cobamamide [cytosol] + 0.499149 L-alanine [cytosol] + 0.000223 (S)-S-adenosyl-L-methionine [cytosol] + 0.28742 L-argininium(1+) [cytosol] + 0.234232 L-asparagine [cytosol] + 0.234232 L-aspartate(1-) [cytosol] + 75.5522 ATP(4-) [cytosol] + 2e-06 biotinate [cytosol] + 0.004952 calcium(2+) [cytosol] + 0.000223 chorismate(2-) [cytosol] + 0.004952 chloride [cytosol] + 0.000168 coenzyme A(4-) [cytosol] + 2.4e-05 cobalt(2+) [cytosol] + 0.129799 CTP(4-) [cytosol] + 0.000674 copper(2+) [cytosol] + 0.088988 L-cysteine zwitterion [cytosol] + 0.024805 dATP(4-) [cytosol] + 0.025612 dCTP(4-) [cytosol] + 0.025612 dGTP(4-) [cytosol] + 0.024805 dTTP(4-) [cytosol] + 0.000223 enterobactin [cytosol] + 0.006388 iron(2+) [cytosol] + 0.007428 iron(3+) [cytosol] + 0.255712 L-glutamine [cytosol] + 0.255712 L-glutamate(1-) [cytosol] + 0.595297 glycine [cytosol] + 0.000223 glutathionate(1-) [cytosol] + 0.209121 GTP(4-) [cytosol] + 70.0288 H2O [cytosol] + 0.000223 ferroheme o(2-) [cytosol] + 0.092056 L-histidine zwitterion [cytosol] + 0.282306 L-isoleucine zwitterion [cytosol] + 0.18569 potassium(1+) [cytosol] + 0.437778 L-leucine zwitterion [cytosol] + 0.333448 L-lysinium(1+) [cytosol] + 3.1e-05 malonyl-CoA(5-) [cytosol] + 0.149336 L-methionine [cytosol] + 0.008253 magnesium(2+) [cytosol] + 0.000223 (6R)-5,10-methylenetetrahydrofolate(2-) [cytosol] + 0.000658 manganese(2+) [cytosol] + 7e-06 molybdate [cytosol] + 0.000223 menaquinol-8 [cytosol] + 0.001787 NAD(1-) [cytosol] + 4.5e-05 NADH(2-) [cytosol] + 0.000112 NADP(3-) [cytosol] + 0.000335 NADPH(4-) [cytosol] + 0.012379 ammonium [cytosol] + 0.000307 nickel(2+) [cytosol] + 0.044164 1,2-dihexadecanoyl-sn-glycero-3-phosphoethanolamine zwitterion [periplasm] + 0.180021 L-phenylalanine zwitterion [cytosol] + 0.000223 ferroheme b(2-) [cytosol] + 0.214798 L-proline [cytosol] + 0.03327 1,4-butanediammonium [cytosol] + 0.000223 pyridoxal 5'-phosphate(2-) [cytosol] + 0.000223 ubiquinol-8 [cytosol] + 0.000223 riboflavin [cytosol] + 0.209684 L-serine [cytosol] + 0.000223 siroheme(8-) [cytosol] + 0.004126 sulfate [cytosol] + 0.006744 spermidine(3+) [cytosol] + 9.8e-05 succinyl-CoA(5-) [cytosol] + 0.000223 (6S)-5,6,7,8-tetrahydrofolate(2-) [cytosol] + 0.000223 thiamine(1+) diphosphate(3-) [cytosol] + 0.246506 L-threonine zwitterion [cytosol] + 0.055234 L-tryptophan zwitterion [cytosol] + 0.133993 L-tyrosine [cytosol] + 5.5e-05 ditrans,polycis-undecaprenyl diphosphate(3-) [cytosol] + 0.140101 UTP(4-) [cytosol] + 0.411184 L-valine zwitterion [cytosol] + 0.000324 zinc(2+) [cytosol] -> 75.3772 ADP(3-) [cytosol] + 75.3772 hydron [cytosol] + 75.3732 phosphate [cytosol] + 0.749831 diphosphate(3-) [cytosol]

Genes: GMEPEEMA_03204, GMEPEEMA_04167

Subsystem: Biomass and maintenance functions